SRR9275402.asm1 (Gibbons-Lab/2021_microbiome_course_data): Xenobiotic tolerance
Organism: an organism or community that the file does not name
11 reactions and 4 genes.
The model file names no subsystems; reactions are grouped by the subsystem or pathway that their identifiers have in BiGG, VMH, KEGG or MetaCyc, so a group may be only a fragment of its pathway.

- H+ + 2 Nicotinamide adenine dinucleotide phosphate - reduced + 2 4 6 Trinitrotoluene → 4 Hydroxylamino 2 6 dinitrotoluene + H2O + 2 Nicotinamide adenine dinucleotide phosphate in the cytosol. TNT nitroreductase 4 Hydroxylamino 2 6 dinitrotoluene, encoded by k141_372_128.
- 4 Hydroxylamino 2 6 dinitrotoluene + 2 4 6 trinitrotoluene Meisenheimer dihydride complex → N N bis 3 5 dinitrotolyl amine + H2O + Nitrite in the cytosol. 2 4 6 dinitrotoluene meisenheimer dihydrideTNT derived hydroxylamines condensation, spontaneous (no gene).
- N N bis 3 5 dinitrotolyl amine [cytosol] + H+ [periplasm] → N N bis 3 5 dinitrotolyl amine [extracellular space] + H+ [cytosol]. N N bis 3 5 dinitrotolyl  amine extrusion pump, encoded by k141_336_57 and k141_378_51 and k141_400_15.
- H+ + 2 Nicotinamide adenine dinucleotide - reduced + 2 4 6 Trinitrotoluene → 4 Hydroxylamino 2 6 dinitrotoluene + H2O + 2 Nicotinamide adenine dinucleotide in the cytosol. TNT nitroreductase 4 Hydroxylamino 2 6 dinitrotoluene, encoded by k141_372_128.
- H+ + 2 Nicotinamide adenine dinucleotide phosphate - reduced + 2 4 6 Trinitrotoluene → 2 Hydroxylamino 4 6 dinitrotoluene + H2O + 2 Nicotinamide adenine dinucleotide phosphate in the cytosol. TNT nitroreductase 2 Hydroxylamino 4 6 dinitrotoluene, encoded by k141_372_128.
- 2 Hydroxylamino 4 6 dinitrotoluene + 2 4 6 trinitrotoluene Meisenheimer dihydride complex → N 2 methyl 3 5 dinitrophenyl 4 methyl 3 5 dinitroaniline + H2O + Nitrite in the cytosol. 2 4 6 dinitrotoluene meisenheimer dihydrideTNT derived hydroxylamines condensation, spontaneous (no gene).
- N 2 methyl 3 5 dinitrophenyl 4 methyl 3 5 dinitroaniline [cytosol] + H+ [periplasm] → N 2 methyl 3 5 dinitrophenyl 4 methyl 3 5 dinitroaniline [extracellular space] + H+ [cytosol]. N  2 methyl 3 5 dinitrophenyl  4 methyl 3 5 dinitroaniline extrusion pump, encoded by k141_336_57 and k141_378_51 and k141_400_15.
- H+ + 2 Nicotinamide adenine dinucleotide - reduced + 2 4 6 Trinitrotoluene → 2 Hydroxylamino 4 6 dinitrotoluene + H2O + 2 Nicotinamide adenine dinucleotide in the cytosol. TNT nitroreductase 2 Hydroxylamino 4 6 dinitrotoluene, encoded by k141_372_128.
- H+ + Nicotinamide adenine dinucleotide phosphate - reduced + 2 2 4 6 Trinitrotoluene → Nicotinamide adenine dinucleotide phosphate + 2 2 4 6 Trinitrotoluene Meisenheimer monohydride complex in the cytosol. TNT nitroreductase Meisenheimer monohydride complex forming, no gene assigned.
- H+ + Nicotinamide adenine dinucleotide phosphate - reduced + 2 2 4 6 Trinitrotoluene Meisenheimer monohydride complex → Nicotinamide adenine dinucleotide phosphate + 2 2 4 6 trinitrotoluene Meisenheimer dihydride complex in the cytosol. TNT nitroreductase Meisenheimer dihydride complex forming, no gene assigned.
- H+ [periplasm] + 2 4 6 Trinitrotoluene [cytosol] → H+ [cytosol] + 2 4 6 Trinitrotoluene [extracellular space]. 2 4 6 trinitrotoluene extrusion pump, encoded by k141_336_57 and k141_378_51 and k141_400_15.